# Cardiolipin Biosynthesis CL(16:0/14:0/14:0/22:5(4Z,7Z,10Z,13Z,16Z)) (SMP0205671)

Organism: Homo sapiens
Category: Metabolite Pathway / Metabolic

## Summary
Cardiolipin (CL) is an important component of the inner mitochondrial membrane where it constitutes about 20% of the total lipid composition. It is essential for the optimal function of numerous enzymes that are involved in mitochondrial energy metabolism (Wikipedia). Cardiolipin biosynthesis occurs mainly in the mitochondria, but there also exists an alternative synthesis route for CDP-diacylglycerol that takes place in the endoplasmic reticulum. This second route may supplement this pathway. All membrane-localized enzymes are coloured dark green in the image. First, dihydroxyacetone phosphate (or glycerone phosphate) from glycolysis is used by the cytosolic enzyme glycerol-3-phosphate dehydrogenase [NAD(+)] to synthesize sn-glycerol 3-phosphate. Second, the mitochondrial outer membrane enzyme glycerol-3-phosphate acyltransferase esterifies an acyl-group to the sn-1 position of sn-glycerol 3-phosphate to form 1-acyl-sn-glycerol 3-phosphate (lysophosphatidic acid or LPA). Third, the enzyme 1-acyl-sn-glycerol-3-phosphate acyltransferase converts LPA into phosphatidic acid (PA or 1,2-diacyl-sn-glycerol 3-phosphate) by esterifying an acyl-group to the sn-2 position of the glycerol backbone. PA is then transferred to the inner mitochondrial membrane to continue cardiolipin synthesis. Fourth, magnesium-dependent phosphatidate cytidylyltransferase catalyzes the conversion of PA into CDP-diacylglycerol. Fifth, CDP-diacylglycerol--glycerol-3-phosphate 3-phosphatidyltransferase synthesizes phosphatidylglycerophosphate (PGP). Sixth, phosphatidylglycerophosphatase and protein-tyrosine phosphatase dephosphorylates PGP to form phosphatidylglycerol (PG). Last, cardiolipin synthase catalyzes the synthesis of cardiolipin by transferring a phosphatidyl group from a second CDP-diacylglycerol to PG. It requires a divalent metal cation cofactor.

## Reactions among these elements
1. Dihydroxyacetone phosphate + NADH => Glycerol 3-phosphate + NAD; enzyme: Glycerol-3-phosphate dehydrogenase [NAD(+)], cytoplasmic (GPD1)

## Proteins
Glycerol-3-phosphate dehydrogenase [NAD(+)], cytoplasmic (GPD1, P21695); 1-Acyl-sn-glycerol-3-phosphate acyltransferase epsilon (AGPAT5, Q9NUQ2); Phosphatidate cytidylyltransferase 2 (CDS2, O95674); CDP-diacylglycerol--glycerol-3-phosphate 3-phosphatidyltransferase, mitochondrial (PGS1, Q32NB8); Phosphatidylglycerophosphatase and protein-tyrosine phosphatase 1 (PTPMT1, Q8WUK0); Cardiolipin synthase (CRLS1, Q9UJA2); Glycerol-3-phosphate acyltransferase

## Genes in the diagram
GPAM

## Metabolites
CDP-DG(16:0/14:0); Coenzyme A; Cytidine monophosphate; Cytidine triphosphate; Dihydroxyacetone phosphate; Glycerol 3-phosphate; Hydrogen Ion; LysoPA(16:0/0:0); NAD; NADH; PA(16:0/14:0); PG(16:0/16:0); PGP(16:0/14:0); Phosphate; Pyrophosphate; Tetradecanoyl-CoA ; Water

## References
PMID 16678169, PMID 21173190, PMID 22409430, PMID 16460752, PMID 24549054, PMID 7772607, PMID 14702039, PMID 17974005